# Sulfur relay system - Methanosarcina mazei S-6
KEGG pathway mmj04122
Organism: Methanosarcina mazei S-6 (Prokaryotes > Archaea > Methanobacteriota > Methanosarcina)
The steps and any description are KEGG's general ones. This genome's genes are matched to them by orthology.
Class: Genetic Information Processing > Folding, sorting and degradation

## Interactions and regulation (reference wiring, genes placed by orthology)
* Key: -> activation, -| inhibition, => induced expression, =| repressed expression, --- binding, -+- dissociation, ..> indirect effect, -/- lost interaction, ... state change.
* MSMAS_0475 [moaD]/MSMAS_2060 [moaD] --- MSMAS_3135 [moeB]
* MSMAS_0475 [moaD]/MSMAS_2060 [moaD] -> MSMAS_1935 [MOCS2B]
* MSMAS_1222 [iscS]/MSMAS_2727 [iscS] -> MSMAS_3135 [moeB]
* MSMAS_1222 [iscS]/MSMAS_2727 [iscS] -> MSMAS_2186 [thiI]

## Genes
* MSMAS_1222: Cysteine desulfurase [K04487; EC 2.8.1.7]
* MSMAS_2727: Homocysteine desulfhydrase [K04487; EC 2.8.1.7]
* MSMAS_1935: Molybdopterin-guanine dinucleotide biosynthesis protein MobB [K03635; EC 2.8.1.12]
* MSMAS_3269: Molybdenum cofactor biosynthesis protein MoaA [K03639; EC 4.1.99.22]
* MSMAS_0475: Molybdopterin converting factor small subunit [K03636]
* MSMAS_2060: Molybdenum cofactor biosynthesis protein MoaD [K03636]
* MSMAS_3135: Dinucleotide-utilizing enzymes involved in molybdopterin and thiamine biosynthesis family 2 [K21029; EC 2.7.7.80]
* MSMAS_2487: Molybdenum cofactor biosynthesis enzyme [K03637; EC 4.6.1.17]
* MSMAS_3189: Molybdenum cofactor biosynthesis protein MoaB [K03638; EC 2.7.7.75]
* MSMAS_2186: tRNA S(4)U 4-thiouridine synthase (former ThiI) [K03151; EC 2.8.1.4]
* MSMAS_1195: Ubiquitin-like small archaeal modifier protein SAMP2 [K03154]
